One subsystem of salmonella_gem (brianjamesschmidt/gim3e), a genome-scale metabolic model of Salmonella enterica subsp. enterica serovar Typhimurium str. LT2: 9 reactions and 8 genes.

1. Flavin NAD P H reductase
   Nicotinamide-adenine-dinucleotide--reduced + Flavin-adenine-dinucleotide-oxidized + H -> Nicotinamide-adenine-dinucleotide + Flavin-adenine-dinucleotide-reduced  (cytoplasm)
   Genes: hpaC

2. 4 hydroxyphenylacetate 3 monooxygenase FADH2, EC 1.14.14.9
   4-Hydroxyphenylacetate + O2 + Flavin-adenine-dinucleotide-reduced -> 3-4-Dihydroxyphenylacetate + H2O + Flavin-adenine-dinucleotide-oxidized  (cytoplasm)
   Genes: hpaB

3. 3 4 dihydroxyphenylacetate 2 3 dioxygenase, EC 1.13.11.15
   O2 + 3-4-Dihydroxyphenylacetate -> 2-Hydroxy-5-carboxymethylmuconate-Semialdehyde + H  (cytoplasm)
   Genes: hpaD

4. 4 carboxy 2 hydroxymuconate 6 semialdehyde dehydrogenase
   2-Hydroxy-5-carboxymethylmuconate-Semialdehyde + H2O + Nicotinamide-adenine-dinucleotide -> Nicotinamide-adenine-dinucleotide--reduced + 2 H + 5-Carboxymethyl-2-hydroxymuconate  (cytoplasm)
   Genes: hpaE

5. 5 carboxymethyl 2 hydroxymuconate delta isomerase
   5-Carboxymethyl-2-hydroxymuconate -> 5-Carboxy-2-oxohept-3-enedioate  (cytoplasm)
   Genes: hpaF

6. 5 carboxy 2 oxohept 3 enedioate decarboxylation
   5-Carboxy-2-oxohept-3-enedioate + H -> 2-Hydroxyhepta-2-4-dienedioate + CO2  (cytoplasm)
   Genes: hpaG

7. 2hh24dd hydratase
   H2O + 2-Hydroxyhepta-2-4-dienedioate -> 4-Hydroxy-2-ketopimelate  (cytoplasm)
   Genes: hpaH

8. 4h2kpi Lyase, EC 4.1.2.52
   4-Hydroxy-2-ketopimelate -> Succinic-semialdehyde + Pyruvate  (cytoplasm)
   Genes: hpaI

9. 4 hydroxyphenylacetate 3 monooxygenase nadh, EC 1.14.14.9
   Nicotinamide-adenine-dinucleotide--reduced + H + 4-Hydroxyphenylacetate + O2 -> 3-4-Dihydroxyphenylacetate + H2O + Nicotinamide-adenine-dinucleotide  (cytoplasm)
   Genes: hpaC or hpaB

Subsystem: 4 hydroxyphenylacetate catabolism